One subsystem of Path2Models BMID000000140688, a genome-scale metabolic model of Thermococcus barophilus (strain DSM 11836 / MP): 19 reactions and 10 genes.
The model assigns no subsystems; reactions are grouped by the KEGG pathway of their KEGG reaction, so a group may be only a fragment of its pathway. Arrows are two-way because the pipeline did not curate directions.

1. 5,10-methylenetetrahydrofolate,NADPH:dUMP C-methyltransferase, EC 2.1.1.148
   H(+) + (6R)-5,10-methylenetetrahydrofolate + dUMP + NADPH <-> dTMP + NADP(+) + (6S)-5,6,7,8-tetrahydrofolate  (intracellular)
   Genes: thyX [TERMP_00049]

2. 5,10-Methylenetetrahydrofolate:dUMP C-methyltransferase, EC 2.1.1.45
   (6R)-5,10-methylenetetrahydrofolate + dUMP <-> dTMP + dihydrofolate(2-)  (intracellular)
   Genes: MetaCyc_GH3I_49_MONOMER

3. 5,10-methylenetetrahydrofolate:NADP+ oxidoreductase, EC 1.5.1.5
   (6R)-5,10-methylenetetrahydrofolate + NADP(+) <-> (6R)-5,10-methenyltetrahydrofolate + NADPH  (intracellular)

4. R04326, EC 2.1.2.2
   H2O + N(1)-(5-phospho-D-ribosyl)glycinamide(1-) + (6R)-5,10-methenyltetrahydrofolate <-> 2 H(+) + N(2)-formyl-N(1)-(5-phospho-D-ribosyl)glycinamide(2-) + (6S)-5,6,7,8-tetrahydrofolate  (intracellular)
   Genes: purT [TERMP_02037]

5. 10-Formyltetrahydrofolate:5'-phosphoribosylglycinamide formyltransferase, EC 2.1.2.2
   H(+) + N(2)-formyl-N(1)-(5-phospho-D-ribosyl)glycinamide(2-) + (6S)-5,6,7,8-tetrahydrofolate <-> 10-formyltetrahydrofolate(2-) + N(1)-(5-phospho-D-ribosyl)glycinamide(1-)  (intracellular)
   Genes: purT [TERMP_02037]

6. 10-Formyltetrahydrofolate:5'-phosphoribosyl-5-amino-4-imidazolecarboxamide formyltransferase, EC 2.1.2.3
   10-formyltetrahydrofolate(2-) + 5-amino-1-(5-phospho-D-ribosyl)imidazole-4-carboxamide(2-) <-> 5-formamido-1-(5-phospho-D-ribosyl)imidazole-4-carboxamide(2-) + (6S)-5,6,7,8-tetrahydrofolate  (intracellular)
   Genes: TERMP_RS10070 [TERMP_02032] or TERMP_RS10110 [TERMP_02040] or purT [TERMP_02037] or MetaCyc_GH3I_2076_MONOMER

7. 5,10-Methylenetetrahydrofolate:glycine hydroxymethyltransferase, EC 2.1.2.1
   (6R)-5,10-methylenetetrahydrofolate + H2O + glycine <-> L-serine + (6S)-5,6,7,8-tetrahydrofolate  (intracellular)
   Genes: glyA [TERMP_00337] or gcvT [TERMP_01585] or MetaCyc_GH3I_351_MONOMER

8. S-aminomethyldihydrolipoylprotein:(6S)-tetrahydrofolate aminomethyltransferase (ammonia-forming), EC 2.1.2.10
   NH4(+) + dihydrolipoylprotein + (6R)-5,10-methylenetetrahydrofolate <-> (6S)-5,6,7,8-tetrahydrofolate + S(8)-aminomethyldihydrolipoylprotein  (intracellular)
   Genes: gcvT [TERMP_01585] or glyA [TERMP_00337]

9. 5,10-Methylenetetrahydrofolate:D-alanine 2-hydroxymethyltransferase, EC 2.1.2.7
   D-alanine zwitterion + (6R)-5,10-methylenetetrahydrofolate + H2O <-> 2-methylserine zwitterion + (6S)-5,6,7,8-tetrahydrofolate  (intracellular)
   Genes: glyA [TERMP_00337] or gcvT [TERMP_01585]

10. Formate:tetrahydrofolate ligase (ADP-forming), EC 3.5.4.9, 6.3.4.3
   ATP + formate + (6S)-5,6,7,8-tetrahydrofolate <-> 10-formyltetrahydrofolate(2-) + ADP + phosphate  (intracellular)
   Genes: purT [TERMP_02037]

11. 10-Formyltetrahydrofolate amidohydrolase, EC 3.5.1.10
   H2O + 10-formyltetrahydrofolate(2-) <-> H(+) + formate + (6S)-5,6,7,8-tetrahydrofolate  (intracellular)

12. 5-Methyltetrahydrofolate:L-homocysteine S-methyltransferase, EC 2.1.1.13, 2.1.1.14
   L-methionine zwitterion + (6S)-5,6,7,8-tetrahydrofolate <-> homocysteine zwitterion + 5-methyltetrahydrofolate(2-)  (intracellular)

13. 5-methyltetrahydrofolate:NAD+ oxidoreductase, EC 1.5.1.20
   H(+) + NADH(2-) + (6R)-5,10-methylenetetrahydrofolate <-> 5-methyltetrahydrofolate(2-) + NAD(+)  (intracellular)

14. Trimethylsulfonium:tetrahydrofolate N-methyltransferase, EC 2.1.1.19
   H(+) + 5-methyltetrahydrofolate(2-) + dimethyl sulfide <-> trimethylsulfonium + (6S)-5,6,7,8-tetrahydrofolate  (intracellular)

15. 5-methyltetrahydrofolate:ferredoxin oxidoreductase, EC 1.5.7.1
   2 H(+) + 2 reduced ferredoxin + (6R)-5,10-methylenetetrahydrofolate <-> 2 oxidized ferredoxin + 5-methyltetrahydrofolate(2-)  (intracellular)

16. 5,10-methylenetetrahydrofolate:NAD+ oxidoreductase, EC 1.5.1.15, 1.5.1.5
   (6R)-5,10-methylenetetrahydrofolate + NAD(+) <-> NADH(2-) + (6R)-5,10-methenyltetrahydrofolate  (intracellular)

17. 5-Formyltetrahydrofolate cyclo-ligase (ADP-forming), EC 6.3.3.2
   H(+) + ATP + 5-Formyltetrahydrofolate <-> H(+) + (6R)-5,10-methenyltetrahydrofolate + ADP + phosphate  (intracellular)
   Genes: TERMP_RS06345 [TERMP_01277]

18. S-Aminomethyldihydrolipoylprotein:(6S)-tetrahydrofolate aminomethyltransferase (ammonia-forming), EC 2.1.2.10
   H2O + (6R)-5,10-methenyltetrahydrofolate <-> H(+) + 5-Formyltetrahydrofolate  (intracellular)
   Genes: gcvT [TERMP_01585]

19. 5,10-Methenyltetrahydrofolate 5-hydrolase (decyclizing), EC 3.5.4.9, 6.3.4.3
   H2O + (6R)-5,10-methenyltetrahydrofolate <-> H(+) + 10-formyltetrahydrofolate(2-)  (intracellular)

Subsystem: One carbon pool by folate